A KEGG organism pathway
Organism: Alteromonas stellipolaris LMG 21856 (Prokaryotes > Bacteria > other Gammaproteobacteria > Alteromonas)
Genes are placed on KEGG's reference pathway by orthology. The organism may not use every step.

[Reactions]
- 1,3,4,6-Tetrachloro-1,4-cyclohexadiene => 2,4,5-Trichloro-2,5-cyclohexadiene-1-ol. 1,3,4,6-Tetrachloro-1,4-cyclohexadiene + H2O <=> 2,4,5-Trichloro-2,5-cyclohexadiene-1-ol + Hydrochloric acid (R05369, EC 3.8.1.5). Catalysed by haloalkane dehalogenase: AOR13_1280.
- 2,4,5-Trichloro-2,5-cyclohexadiene-1-ol => 2,5-Dichloro-2,5-cyclohexadiene-1,4-diol. 2,4,5-Trichloro-2,5-cyclohexadiene-1-ol + H2O <=> 2,5-Dichloro-2,5-cyclohexadiene-1,4-diol + Hydrochloric acid (R05370, EC 3.8.1.5). Catalysed by haloalkane dehalogenase: AOR13_1280.
- 2,5-Dichloro-carboxymethylenebut-2-en-4-olide => 2,5-Dichloro-4-oxohex-2-enedioate. 2,5-Dichloro-carboxymethylenebut-2-en-4-olide + H2O <=> 2,5-Dichloro-4-oxohex-2-enedioate (R06835, EC 3.1.1.45). Catalysed by carboxymethylenebutenolidase: AOR13_644.
- Chloroacetic acid => Glycolate. Chloroacetic acid + H2O <=> Glycolate + Hydrochloric acid (R05287, EC 3.8.1.2). Catalysed by 2-haloacid dehalogenase: AOR13_1865, AOR13_3191.
- cis-2-Chloro-4-carboxymethylenebut-2-en-1,4-olide => 2-Chloromaleylacetate. cis-2-Chloro-4-carboxymethylenebut-2-en-1,4-olide + H2O <=> 2-Chloromaleylacetate (R05511, EC 3.1.1.45). Catalysed by carboxymethylenebutenolidase: AOR13_644.
- trans-4-Carboxymethylenebut-2-en-4-olide => 2-Maleylacetate. trans-4-Carboxymethylenebut-2-en-4-olide + H2O <=> 2-Maleylacetate (R06838, EC 3.1.1.45). Catalysed by carboxymethylenebutenolidase: AOR13_644.
- cis-4-Carboxymethylenebut-2-en-4-olide => 2-Maleylacetate. cis-4-Carboxymethylenebut-2-en-4-olide + H2O <=> 2-Maleylacetate (R03893, EC 3.1.1.45). Catalysed by carboxymethylenebutenolidase: AOR13_644.
- Protoanemonin => cis-Acetylacrylate. Protoanemonin + H2O <=> cis-Acetylacrylate (R05510, EC 3.1.1.45). Catalysed by carboxymethylenebutenolidase: AOR13_644.
- beta-1,2,3,4,5,6-Hexachlorocyclohexane => beta-2,3,4,5,6-Pentachlorocyclohexanol. beta-1,2,3,4,5,6-Hexachlorocyclohexane + H2O <=> beta-2,3,4,5,6-Pentachlorocyclohexanol + Hydrochloric acid (R07669, EC 3.8.1.5). Catalysed by haloalkane dehalogenase: AOR13_1280.
- beta-2,3,4,5,6-Pentachlorocyclohexanol => beta-2,3,5,6-Tetrachloro-1,4-cyclohexanediol. beta-2,3,4,5,6-Pentachlorocyclohexanol + H2O <=> beta-2,3,5,6-Tetrachloro-1,4-cyclohexanediol + Hydrochloric acid (R07670, EC 3.8.1.5). Catalysed by haloalkane dehalogenase: AOR13_1280.
- 2,3,5-Trichlorodienelactone => 2,3,5-Trichloromaleylacetate. 2,3,5-Trichlorodienelactone + H2O <=> 2,3,5-Trichloromaleylacetate (R09136, EC 3.1.1.45). Catalysed by carboxymethylenebutenolidase: AOR13_644.

This pathway is Chlorocyclohexane and chlorobenzene degradation - Alteromonas stellipolaris LMG 21856.
KEGG pathway asp00361
Class: Metabolism > Xenobiotics biodegradation and metabolism
